Gut microbiome atlas model msp_0129: Propanoate metabolism
Organism: [Clostridium] sp. CAG:58 (metagenomic species pangenome msp_0129)
9 reactions.
The model file names no subsystems; reactions are grouped by the subsystem or pathway that their identifiers have in BiGG, VMH, KEGG or MetaCyc, so a group may be only a fragment of its pathway.

reaction | equation | compartment | EC | gene rule | PMID
Malonyl-CoA:pyruvate carboxyltransferase | Pyruvate + Malonyl-CoA ⇌ Acetyl-CoA + Oxaloacetate | cytosol | 2.1.3.1 | - | -
1-Aminocyclopropane-1-carboxylate endolyase (deaminating) | H2O + 1-Aminocyclopropane-1-carboxylate → NH3 + 2-Oxobutyrate | cytosol | 3.5.99.7 | - | -
Acetyl-CoA:formate C-acetyltransferase | CoA + 2-Oxobutyrate → Formate + Propionyl-CoA | cytosol | 2.3.1.54 | - | -
acetyl-CoA:phosphate acetyltransferase | Phosphate + H+ + Propionyl-CoA ⇌ CoA + Propionyl phosphate | cytosol | 2.3.1.8 | - | -
ATP:acetate phosphotransferase | ADP + Propionyl phosphate → ATP + H+ + Propionate | cytosol | 2.7.2.1, 2.7.2.15 | - | -
Acetyl-CoA:propanoate CoA-transferase | Propionate + Lactoyl-CoA ⇌ Propionyl-CoA + L-Lactate | cytosol | 2.8.3.1 | - | -
2-oxobutanoate:ferredoxin 2-oxidoreductase (CoA-propanoylating) | CoA + 2-Oxobutyrate + 2 Oxidizedferredoxin ⇌ CO2 + 2 H+ + Propionyl-CoA + 2 Reducedferredoxin | cytosol | 1.2.7.1, 1.2.7.2 | - | -
Glycerone-phosphate phospho-lyase | Glycerone-phosphate → Phosphate + H+ + 2-Oxopropanal | cytosol | 4.2.3.3 | - | -
Lactoyl-CoA hydro-lyase | Lactoyl-CoA ⇌ H2O + Acrylyl-CoA | cytosol | 4.2.1.54 | - | -